One subsystem of Path2Models BMID000000140565, a genome-scale metabolic model of Yersinia enterocolitica subsp. palearctica serotype O:9 / biotype 3 (strain 105.5R(r)): 7 reactions and 2 genes.
The model assigns no subsystems; reactions are grouped by the KEGG pathway of their KEGG reaction, so a group may be only a fragment of its pathway. Arrows are two-way because the pipeline did not curate directions.

reaction | equation | compartment | EC | gene rule | PMID
4-carboxymethylenebut-2-en-4-olide lactonohydrolase | H2O + trans-dienelactone ⇌ H(+) + maleylacetate | intracellular | 3.1.1.45 | YE105_C0250 | -
4-Carboxymethylenebut-2-en-4-olide lactonohydrolase | H2O + 4-carboxylatomethylenebut-2-en-4-olide ⇌ H(+) + maleylacetate | intracellular | 3.1.1.45 | YE105_C0250 | -
4-carboxymethylenebut-2-en-4-olide lactonohydrolase | H2O + 2,5-dichloro-trans-dienelactone ⇌ H(+) + 2,5-dichloro-4-oxohex-2-enedioate(2-) | intracellular | 3.1.1.45 | YE105_C0250 | -
benzene,NADH:oxygene 1,2-oxidoreductase | H(+) + NADH(2-) + benzene + dioxygen ⇌ cis-1,2-dihydrobenzene-1,2-diol + NAD(+) | intracellular | 1.14.12.3 | YE105_C3176 | -
R05511 | H2O + cis-2-chloro-4-carboxylatomethylenebut-2-en-1,4-olide ⇌ H(+) + 2-chloromaleylacetate | intracellular | 3.1.1.45 | YE105_C0250 | -
Protoanemonin lactonohydrolase | H2O + protoanemonin ⇌ H(+) + cis-Acetylacrylate | intracellular | 3.1.1.45 | YE105_C0250 | -
2,3,5-trichlorodienelactone lactonohydrolase | H2O + 2,3,5-Trichlorodienelactone ⇌ H(+) + 2,3,5-trichloromaleylacetic acid | intracellular | 3.1.1.45 | YE105_C0250 | -

Genes: YE105_C0250, YE105_C3176

Subsystem: Chlorocyclohexane and chlorobenzene degradation